One subsystem of 82541.19 (emmamglass/ProbioticsAndWomensHealth), a genome-scale metabolic model of Cupriavidus gilardii: 3 reactions and 15 genes.
The model file names no subsystems; reactions are grouped by the subsystem or pathway that their identifiers have in BiGG, VMH, KEGG or MetaCyc, so a group may be only a fragment of its pathway.
Identifiers like mhey:H2LOC_009330 are KEGG genes, often of other species, which seem to stand in for this genome's matching genes.

1. epsilon-Caprolactone lactonohydrolase, EC 3.1.1.-, 3.1.1.17
   2-Oxepanone + H2O => 6-Hydroxyhexanoate + H+  (cytosol)
   Genes: mhey:H2LOC_009330 or cgd:CR3_4201 or lmoi:VV02_08280 or lmoi:VV02_16325 or vpe:Varpa_4397 or pla:Plav_1797 or kphy:AOZ06_24390 or gsn:YC6258_00636

2. N-cyclohexylformamide hydro-lyase, EC 4.2.1.103
   N-Cyclohexylformamide + H+ <=> Cyclohexyl isocyanide + H2O  (cytosol)
   Genes: tgr:Tgr7_1680 or pgin:FRZ67_02015 or actw:F7P10_15565 or tsv:DSM104635_02609 or gur:Gura_3530

3. dicarboxylate acyl-coa dehydrogenase (c6:0), EC 1.3.99.-
   FADH2 + 5-Carboxy-2-pentenoyl-CoA => Adipyl-CoA + FAD  (cytosol)
   Genes: cgd:CR3_3611 or cpau:EHF44_22265

Genes: mhey:H2LOC_009330, cgd:CR3_4201, lmoi:VV02_08280, lmoi:VV02_16325, vpe:Varpa_4397, pla:Plav_1797, kphy:AOZ06_24390, gsn:YC6258_00636, tgr:Tgr7_1680, pgin:FRZ67_02015, actw:F7P10_15565, tsv:DSM104635_02609, gur:Gura_3530, cgd:CR3_3611, cpau:EHF44_22265

Subsystem: Caprolactam degradation